AGORA2 Neisseria mucosa ATCC 25996: Glycolysis/gluconeogenesis
Organism: Neisseria mucosa ATCC 25996
26 reactions and 30 genes.
Reactions are grouped by the subsystem they have in other AGORA2 strains.

1. alcohol dehydrogenase (ethanol), EC 1.1.1.1, 1.1.1.71
   Ethanol + NAD+ <=> Acetaldehyde + H+ + NADH  (cytoplasm)
   Genes: g.2185.peg.2349 or g.2185.peg.1405 or g.2185.peg.1934 or g.2185.peg.2349 or g.2185.peg.1934 or g.2185.peg.1405

2. Aldehyde Dehydrogenase (Acetaldehyde, NAD), EC 1.2.1.3, 1.2.1.5
   Acetaldehyde + H2O + NAD+ => Acetate + 2 H+ + NADH  (cytoplasm)
   Genes: g.2185.peg.2208

3. Acetyl Coenzyme A Synthetase, EC 6.2.1.1
   Acetate + ATP + CoA => Acetyl-CoA + AMP + Diphosphate  (cytoplasm)
   Genes: 546266.6.peg.798

4. pyruvate dehydrogenase (dihydrolipoamide) reversible, EC 2.3.1.12
   S-Acetyldihydrolipoamide + CoA <=> Acetyl-CoA + dihydrolipoamide  (cytoplasm)
   Genes: g.2185.peg.655

5. pyruvate dehydrogenase (dihydrolipoamide dehydrogenase), EC 1.8.1.4
   dihydrolipoamide + NAD+ => H+ + lipoamide + NADH  (cytoplasm)
   Genes: g.2185.peg.2006 or g.2185.peg.2269 or g.2185.peg.688

6. aldehyde dehydrogenase D glyceraldehyde NAD
   D-Glyceraldehyde + H2O + NAD+ => D-glycerate + 2 H+ + NADH  (cytoplasm)
   Genes: g.2185.peg.2208

7. Enolase, EC 4.2.1.11
   D-Glycerate 2-phosphate <=> H2O + Phosphoenolpyruvate  (cytoplasm)
   Genes: 546266.6.1666_3.peg

8. Pyruvate Kinase, EC 2.7.1.40
   ADP + H+ + Phosphoenolpyruvate => ATP + Pyruvate  (cytoplasm)
   Genes: 546266.6.1216_36.peg

9. L-Lactate Dehydrogenase, EC 1.1.1.27
   L-lactate + NAD+ <=> H+ + NADH + Pyruvate  (cytoplasm)
   Genes: g.2185.peg.1356 or g.2185.peg.825 or g.2185.peg.1356 or g.2185.peg.825

10. phosphoenolpyruvate synthase, EC 2.7.9.2
   ATP + H2O + Pyruvate => AMP + 2 H+ + Phosphoenolpyruvate + phosphate  (cytoplasm)
   Genes: g.2185.peg.2592

11. Hexokinase (D-Glucose:ATP), EC 2.7.1.1, 2.7.1.2
   ATP + D-glucose => ADP + D-Glucose 6-phosphate + H+  (cytoplasm)
   Genes: 546266.6.peg.571

12. alpha-D-Glucose 6-phosphate ketol-isomerase, EC 5.3.1.9
   D-Glucose 6-phosphate <=> beta-D-glucose 6-phosphate  (cytoplasm)
   Genes: g.2185.peg.2575 or g.2185.peg.1470

13. beta-D-Glucose 6-phosphate ketol-isomerase, EC 5.3.1.9
   beta-D-glucose 6-phosphate <=> D-Fructose 6-phosphate  (cytoplasm)
   Genes: g.2185.peg.2575 or g.2185.peg.1470

14. Phosphofructokinase, EC 2.7.1.11
   ATP + D-Fructose 6-phosphate => ADP + D-Fructose 1,6-bisphosphate + H+  (cytoplasm)

15. Fructose-Bisphosphate Aldolase, EC 4.1.2.13
   D-Fructose 1,6-bisphosphate <=> Dihydroxyacetone phosphate + Glyceraldehyde 3-phosphate  (cytoplasm)
   Genes: 546266.6.1348_5.peg

16. Triose-Phosphate Isomerase, EC 5.3.1.1
   Dihydroxyacetone phosphate <=> Glyceraldehyde 3-phosphate  (cytoplasm)
   Genes: 546266.6.1457_45.peg

17. Glyceraldehyde-3-Phosphate Dehydrogenase, EC 1.2.1.12, 1.2.1.59
   Glyceraldehyde 3-phosphate + NAD+ + phosphate <=> 3-Phospho-D-glyceroyl phosphate + H+ + NADH  (cytoplasm)
   Genes: 546266.6.1860_11.peg

18. D-Glyceraldehyde-3-phosphate:NADP+ oxidoreductase(phosphorylating), EC 1.2.1.13, 1.2.1.59
   Glyceraldehyde 3-phosphate + NADP+ + phosphate <=> 3-Phospho-D-glyceroyl phosphate + H+ + NADPH  (cytoplasm)
   Genes: 546266.6.1819_15.peg

19. Phosphoglycerate Kinase, EC 2.7.2.3
   3-Phospho-D-glycerate + ATP <=> 3-Phospho-D-glyceroyl phosphate + ADP  (cytoplasm)
   Genes: 546266.6.2355_30.peg

20. Fructose-Bisphosphatase, EC 3.1.3.11
   D-Fructose 1,6-bisphosphate + H2O => D-Fructose 6-phosphate + phosphate  (cytoplasm)
   Genes: 546266.6.1104_8.peg

21. Glucose-6-Phosphate Isomerase, EC 5.3.1.9
   D-Glucose 6-phosphate <=> D-Fructose 6-phosphate  (cytoplasm)
   Genes: 546266.6.2016_27.peg or 546266.6.573_27.peg

22. phosphoglucomutase, EC 5.4.2.2
   beta D-Glucose 1-phosphate <=> beta-D-glucose 6-phosphate  (cytoplasm)
   Genes: g.2185.peg.2067 or g.2185.peg.2067

23. Phosphoglucomutase, EC 5.4.2.2, 5.4.2.5, 5.4.2.8
   D-Glucose 1-phosphate <=> D-Glucose 6-phosphate  (cytoplasm)
   Genes: g.2185.peg.552 or g.2185.peg.2067

24. ATPD-glucose 6-phosphotransferase, EC 2.7.1.1
   ATP + beta D-glucose => ADP + beta-D-glucose 6-phosphate + H+  (cytoplasm)
   Genes: g.2185.peg.2653

25. Phosphofructokinase, EC 2.7.1.11
   ATP + D-Tagatose 6-phosphate => ADP + H+ + D-Tagatose 1,6-biphosphate  (cytoplasm)
   Genes: g.2185.peg.602

26. Phosphoglycerate Mutase, EC 5.4.2.1, 5.4.2.11, 5.4.2.12
   D-Glycerate 2-phosphate <=> 3-Phospho-D-glycerate  (cytoplasm)
   Genes: 546266.6.2387_33.peg

Genes: 546266.6.peg.798, g.2185.peg.2349, g.2185.peg.1405, g.2185.peg.1934, g.2185.peg.2208, 546266.6.1666_3.peg, 546266.6.1348_5.peg, 546266.6.1104_8.peg, g.2185.peg.2575, g.2185.peg.1470, 546266.6.1860_11.peg, 546266.6.1819_15.peg, 546266.6.peg.571, g.2185.peg.2653, g.2185.peg.1356, g.2185.peg.825, g.2185.peg.655, g.2185.peg.2006, g.2185.peg.2269, g.2185.peg.688, g.2185.peg.602, 546266.6.2016_27.peg, 546266.6.573_27.peg, 546266.6.2355_30.peg, 546266.6.2387_33.peg, g.2185.peg.552, g.2185.peg.2067, g.2185.peg.2592, 546266.6.1216_36.peg, 546266.6.1457_45.peg